A KEGG organism pathway
Organism: Thermotoga maritima Tma200 (Prokaryotes > Bacteria > Thermotogota > Thermotoga)
Genes are placed on KEGG's reference pathway by orthology. The organism may not use every step.

[Reactions]
- L-Tyrosine <=> 3-(4-Hydroxyphenyl)pyruvate. L-Tyrosine + 2-Oxoglutarate <=> 3-(4-Hydroxyphenyl)pyruvate + L-Glutamate (R00734, EC 2.6.1.1, 2.6.1.9). Catalysed by aspartate aminotransferase: THMC_1280, THMC_1740; histidinol-phosphate aminotransferase: THMC_1062.

The pathway described above: Tyrosine metabolism - Thermotoga maritima Tma200
KEGG pathway tmx00350
Class: Metabolism > Amino acid metabolism
